Carbon fixation in photosynthetic organisms - Pantoea sp. SO10
KEGG pathway pans00710
Organism: Pantoea sp. SO10 (Prokaryotes > Bacteria > Enterobacteria > Pantoea)
Genes are placed on KEGG's reference pathway by orthology. The organism may not use every step.
Class: Metabolism > Energy metabolism

CAM (Crassulacean acid metabolism), dark (module M00168, complete in this genome):
(1) Phosphoenolpyruvate + CO2 => Oxaloacetate. Orthophosphate + Oxaloacetate <=> H2O + Phosphoenolpyruvate + CO2 (R00345, EC 4.1.1.31). Catalysed by phosphoenolpyruvate carboxylase: FCN45_18770.
(2) Oxaloacetate => (S)-Malate. (S)-Malate + NAD+ <=> Oxaloacetate + NADH + H+ (R00342, EC 1.1.1.37). Catalysed by malate dehydrogenase: mdh (FCN45_17285).

Reductive pentose phosphate cycle (Calvin cycle) (module M00165, partly present):
(1) CO2 + D-Ribulose 1,5-bisphosphate => 3-Phospho-D-glycerate. Reaction R00024. No gene is listed for this step.
(2) 3-Phospho-D-glycerate => 3-Phospho-D-glyceroyl phosphate. ATP + 3-Phospho-D-glycerate <=> ADP + 3-Phospho-D-glyceroyl phosphate (R01512, EC 2.7.2.3). Catalysed by phosphoglycerate kinase: FCN45_15520.
(3) 3-Phospho-D-glyceroyl phosphate => D-Glyceraldehyde 3-phosphate. D-Glyceraldehyde 3-phosphate + Orthophosphate + NAD+ <=> 3-Phospho-D-glyceroyl phosphate + NADH + H+ (R01061, EC 1.2.1.12). Catalysed by glyceraldehyde 3-phosphate dehydrogenase (phosphorylating): gapA (FCN45_10665), gap (FCN45_11470).
(4) D-Glyceraldehyde 3-phosphate <=> Glycerone phosphate (R01015, EC 5.3.1.1). Catalysed by triosephosphate isomerase (TIM): tpiA (FCN45_18865).
(5) D-Glyceraldehyde 3-phosphate + Glycerone phosphate => D-Fructose 1,6-bisphosphate. D-Fructose 1,6-bisphosphate <=> Glycerone phosphate + D-Glyceraldehyde 3-phosphate (R01068, EC 4.1.2.13). Catalysed by fructose-bisphosphate aldolase, class II: FCN45_09215, FCN45_12030, fbaA (FCN45_15515), FCN45_16540, FCN45_16545; fructose-bisphosphate aldolase, class I: fbaB (FCN45_12675).
(6) D-Fructose 1,6-bisphosphate => D-Fructose 6-phosphate. D-Fructose 1,6-bisphosphate + H2O <=> D-Fructose 6-phosphate + Orthophosphate (R00762, EC 3.1.3.11). Catalysed by fructose-1,6-bisphosphatase II: glpX (FCN45_18845); fructose-1,6-bisphosphatase I: FCN45_17030.
(7) D-Fructose 6-phosphate + D-Glyceraldehyde 3-phosphate <=> D-Erythrose 4-phosphate + D-Xylulose 5-phosphate (R01067, EC 2.2.1.1). Catalysed by transketolase: FCN45_07920, FCN45_07925, tkt (FCN45_09480), tkt (FCN45_13860), tkt (FCN45_15530).
(8) D-Erythrose 4-phosphate + Glycerone phosphate => Sedoheptulose 1,7-bisphosphate. Sedoheptulose 1,7-bisphosphate <=> Glycerone phosphate + D-Erythrose 4-phosphate (R01829, EC 4.1.2.13). Catalysed by fructose-bisphosphate aldolase, class II: FCN45_09215, FCN45_12030, fbaA, FCN45_16540, FCN45_16545; fructose-bisphosphate aldolase, class I: fbaB.
(9) From the product of step 7: D-Erythrose 4-phosphate + D-Fructose 6-phosphate => Sedoheptulose 7-phosphate + D-Glyceraldehyde 3-phosphate. Sedoheptulose 7-phosphate + D-Glyceraldehyde 3-phosphate <=> D-Erythrose 4-phosphate + D-Fructose 6-phosphate (R08575, EC 2.2.1.2). Catalysed by transaldolase: tal (FCN45_03140), tal (FCN45_13855).
(10) From the product of step 8: Sedoheptulose 1,7-bisphosphate => Sedoheptulose 7-phosphate. Reaction R01845. No gene is listed for this step.
(11) Sedoheptulose 7-phosphate + D-Glyceraldehyde 3-phosphate <=> D-Ribose 5-phosphate + D-Xylulose 5-phosphate (R01641, EC 2.2.1.1). Catalysed by transketolase: FCN45_07920, FCN45_07925, tkt.
(12) D-Ribose 5-phosphate <=> D-Ribulose 5-phosphate (R01056, EC 5.3.1.6). Catalysed by ribose 5-phosphate isomerase A: rpiA (FCN45_15475); ribose 5-phosphate isomerase B: FCN45_09485.
(13) From the product of step 11: D-Xylulose 5-phosphate => D-Ribulose 5-phosphate. D-Ribulose 5-phosphate <=> D-Xylulose 5-phosphate (R01529, EC 5.1.3.1). Catalysed by ribulose-phosphate 3-epimerase: FCN45_17915.
(14) D-Ribulose 5-phosphate => D-Ribulose 1,5-bisphosphate. ATP + D-Ribulose 5-phosphate <=> ADP + D-Ribulose 1,5-bisphosphate (R01523, EC 2.7.1.19). Catalysed by phosphoribulokinase: FCN45_17825.

Further reactions:
  Oxaloacetate => Phosphoenolpyruvate. ATP + Oxaloacetate <=> ADP + Phosphoenolpyruvate + CO2 (R00341, EC 4.1.1.49). Catalysed by phosphoenolpyruvate carboxykinase (ATP): pckA (FCN45_17995).
  (S)-Malate <=> Pyruvate + CO2. (S)-Malate + NADP+ <=> Pyruvate + CO2 + NADPH + H+ (R00216, EC 1.1.1.40). Catalysed by malate dehydrogenase (oxaloacetate-decarboxylating)(NADP+): FCN45_13850.

Modules complete in this genome:
  CAM (Crassulacean acid metabolism), dark (M00168)
